eco_cell (igem2016-uoft-drylab/gol_FBA): Transport, Outer Membrane
Organism: Escherichia coli str. K-12 substr. MG1655
46 reactions and 24 genes.

1. 1,4-alpha-D-glucan transport via diffusion (extracellular to periplasm) irreversible, EC 2.4.1.161
   1,4-alpha-D-glucan [extracellular] -> 1,4-alpha-D-glucan [periplasm]
   Genes: lamB

2. N-acetylneuraminate transport via diffusion (extracellular to periplasm)
   N-Acetylneuraminate [extracellular] <-> N-Acetylneuraminate [periplasm]
   Genes: nanC or ompF or ompC

3. adenosine transport via diffusion (extracellular to periplasm)
   Adenosine [extracellular] <-> Adenosine [periplasm]
   Genes: tsx

4. Adenosylcobalimin transport via ton system (extermal)
   Adenosylcobalamin [extracellular] + H+ [periplasm] -> H+ [cytoplasm] + Adenosylcobalamin [periplasm]
   Genes: btuB and (tonB and exbD and exbB)

5. aerobactin secretion (to extracellular)
   aerobactin minus Fe3 [periplasm] + H+ [periplasm] -> H+ [cytoplasm] + aerobactin minus Fe3 [extracellular]

6. aerobactin transport via ton system (extracellular)
   Aerobactin [extracellular] + H+ [periplasm] -> H+ [cytoplasm] + Aerobactin [periplasm]

7. Cobinamide transport via ton system (extermal)
   Cobinamide [extracellular] + H+ [periplasm] -> Cobinamide [periplasm] + H+ [cytoplasm]
   Genes: btuB and (tonB and exbD and exbB)

8. Cob(1)alamin transport via ton system (extermal)
   Cob(I)alamin [extracellular] + H+ [periplasm] -> H+ [cytoplasm] + Cob(I)alamin [periplasm]
   Genes: btuB and (tonB and exbD and exbB)

9. Chloramphenicol transport via TolC system
   Chloramphenicol [periplasm] + H+ [periplasm] -> Chloramphenicol [extracellular] + H+ [cytoplasm]
   Genes: (acrA and acrB and tolC) or (acrA and acrD and tolC)

10. Coprogen transport via ton system (extracellular)
   coprogen [extracellular] + H+ [periplasm] -> H+ [cytoplasm] + coprogen [periplasm]
   Genes: fhuE and (tonB and exbD and exbB)

11. copper transport out via proton antiport
   Cu+ [cytoplasm] + H+ [extracellular] -> Cu+ [extracellular] + H+ [cytoplasm]
   Genes: cusC and cusF and cusB and cusA

12. deoxyadenosine transport via diffusion (extracellular to periplasm)
   Deoxyadenosine [extracellular] <-> Deoxyadenosine [periplasm]
   Genes: tsx

13. deoxycytidine transport via diffusion (extracellular to periplasm)
   Deoxycytidine [extracellular] <-> Deoxycytidine [periplasm]
   Genes: tsx

14. Fatty acid (dodecanoate) transport via facilitated irreversible diffusion (extracellular to periplasm)
   Dodecanoate (n-C12:0) [extracellular] -> Dodecanoate (n-C12:0) [periplasm]
   Genes: fadL

15. Doxorubicin transport via TolC system
   H+ [periplasm] + doxorubicin [periplasm] -> H+ [cytoplasm] + doxorubicin [extracellular]
   Genes: (acrA and acrB and tolC) or (acrA and acrD and tolC)

16. deoxyuridine transport via diffusion (extracellular to periplasm)
   Deoxyuridine [extracellular] <-> Deoxyuridine [periplasm]
   Genes: tsx

17. ferric-dicitrate transport via ton system (extracellular)
   Fe(III)dicitrate [extracellular] + H+ [periplasm] -> Fe(III)dicitrate [periplasm] + H+ [cytoplasm]
   Genes: fecA and (tonB and exbD and exbB)

18. ferric 2,3-dihydroxybenzoylserine transport via ton system (extracellular)
   ferric 2,3-dihydroxybenzoylserine [extracellular] + H+ [periplasm] -> ferric 2,3-dihydroxybenzoylserine [periplasm] + H+ [cytoplasm]
   Genes: (fiu and (tonB and exbD and exbB)) or (cirA and (tonB and exbD and exbB))

19. Fe(III)hydroxamine transport via ton system (extracellular)
   Fe(III)hydroxamate [extracellular] + H+ [periplasm] -> Fe(III)hydroxamate [periplasm] + H+ [cytoplasm]
   Genes: fhuA and (tonB and exbD and exbB)

20. ferrichrome transport via ton system (extracellular)
   Ferrichrome [extracellular] + H+ [periplasm] -> H+ [cytoplasm] + Ferrichrome [periplasm]
   Genes: fhuA and (tonB and exbD and exbB)

21. Fe-enterobactin transport via ton system (extracellular)
   Fe-enterobactin [extracellular] + H+ [periplasm] -> H+ [cytoplasm] + Fe-enterobactin [periplasm]
   Genes: fepA and (tonB and exbD and exbB)

22. ferroxamine transport via ton system (extracellular)
   ferroxamine [extracellular] + H+ [periplasm] -> H+ [cytoplasm] + ferroxamine [periplasm]
   Genes: fhuA and (tonB and exbD and exbB)

23. Fusidic acid transport via TolC system
   fusidic acid [periplasm] + H+ [periplasm] -> fusidic acid [extracellular] + H+ [cytoplasm]
   Genes: (acrA and acrB and tolC) or (acrA and acrD and tolC)

24. D-glucose transport via diffusion (extracellular to periplasm) irreversible
   D-Glucose [extracellular] -> D-Glucose [periplasm]
   Genes: lamB

25. Guanine transport via diffusion (extracellular to periplasm)
   Guanine [extracellular] <-> Guanine [periplasm]
   Genes: tsx

26. Hexadecanoate transport via facilitated irreversible diffusion (extracellular to periplasm)
   Hexadecanoate (n-C16:0) [extracellular] -> Hexadecanoate (n-C16:0) [periplasm]
   Genes: fadL

27. Hexadecenoate transport via facilitated irreversible diffusion (extracellular to periplasm)
   Hexadecenoate (n-C16:1) [extracellular] -> Hexadecenoate (n-C16:1) [periplasm]
   Genes: fadL

28. inosine transport via diffusion (extracellular to periplasm)
   Inosine [extracellular] <-> Inosine [periplasm]
   Genes: tsx

29. maltohexaose transport via diffusion (extracellular to periplasm) irreversible
   Maltohexaose [extracellular] -> Maltohexaose [periplasm]
   Genes: lamB

30. maltopentaoseMaltotriose transport via diffusion (extracellular to periplasm) irreversible
   Maltopentaose [extracellular] -> Maltopentaose [periplasm]
   Genes: lamB

31. Maltotriose transport via diffusion (extracellular to periplasm) irreversible
   Maltotriose [extracellular] -> Maltotriose [periplasm]
   Genes: lamB

32. maltotetraoseMaltotriose transport via diffusion (extracellular to periplasm) irreversible
   Maltotetraose [extracellular] -> Maltotetraose [periplasm]
   Genes: lamB

33. maltoseMaltotriose transport via diffusion (extracellular to periplasm) irreversible
   Maltose [extracellular] -> Maltose [periplasm]
   Genes: lamB

34. Minocycline transport via TolC system
   H+ [periplasm] + minocycline [periplasm] -> H+ [cytoplasm] + minocycline [extracellular]
   Genes: (acrA and acrB and tolC) or (acrA and acrD and tolC)

35. myo-inositol phosphate transport via diffusion (extracellular to periplasm)
   myo-Inositol hexakisphosphate [extracellular] -> myo-Inositol hexakisphosphate [periplasm]

36. Octadecanoate transport via facilitated irreversible diffusion (extracellular to periplasm)
   octadecanoate (n-C18:0) [extracellular] -> octadecanoate (n-C18:0) [periplasm]
   Genes: fadL

37. Octadecenoate (n-C18:1) transport via facilitated irreversible diffusion (extracellular to periplasm)
   octadecenoate (n-C18:1) [extracellular] -> octadecenoate (n-C18:1) [periplasm]
   Genes: fadL

38. protoheme transport irreversible out via diffusion (periplasm to extracellular)
   Protoheme [periplasm] -> Protoheme [extracellular]

39. Tetradecanoate transport via facilitated irreversible diffusion (extracellular to periplasm)
   tetradecanoate (n-C14:0) [extracellular] -> tetradecanoate (n-C14:0) [periplasm]
   Genes: fadL

40. Tetradecenoate transport via facilitated irreversible diffusion (extracellular to periplasm)
   tetradecenoate (n-C14:1) [extracellular] -> tetradecenoate (n-C14:1) [periplasm]
   Genes: fadL

41. Tetracycline transport via TolC system
   tetracycline [periplasm] + H+ [periplasm] -> H+ [cytoplasm] + tetracycline [extracellular]
   Genes: (acrA and acrB and tolC) or (acrA and acrD and tolC)

42. uridine transport via diffusion (extracellular to periplasm)
   Uridine [extracellular] <-> Uridine [periplasm]
   Genes: tsx

43. Novobiocin transport via diffusion (extracellular to periplasm)
   novobiocin [extracellular] <-> novobiocin [periplasm]
   Genes: none (spontaneous)

44. Novobiocin transport via TolC system
   novobiocin [periplasm] + H+ [periplasm] -> novobiocin [extracellular] + H+ [cytoplasm]
   Genes: (acrA and acrB and tolC) or (acrA and acrD and tolC)

45. Rifampin transport via diffusion (extracellular to periplasm)
   rifampin [extracellular] <-> rifampin [periplasm]
   Genes: none (spontaneous)

46. Rifampin transport via TolC system
   H+ [periplasm] + rifampin [periplasm] -> rifampin [extracellular] + H+ [cytoplasm]
   Genes: (acrA and acrB and tolC) or (acrA and acrD and tolC)

Genes: lamB, nanC, ompF, ompC, tsx, btuB, tonB, exbD, exbB, acrA, acrB, tolC, acrD, fhuE, cusC, cusF, cusB, cusA, fadL, fecA, fiu, cirA, fhuA, fepA